Terpenoid backbone biosynthesis in Helicobacter pylori HP250BFii
Subsystem of AGORA2 Helicobacter pylori HP250BFii, a genome-scale metabolic model of Helicobacter pylori HP250BFii, version 2.01. It holds 13 reactions and 6 genes.
Reactions are grouped by the subsystem they have in other AGORA2 strains.

1. 1-deoxy-D-xylulose 5-phosphate synthase, EC 4.1.3.37
   Glyceraldehyde 3-phosphate + H+ + Pyruvate -> CO2 + 1-deoxy-D-xylulose 5-phosphate  (cytoplasm)
   Genes: 1159072.3.956.peg

2. 1-deoxy-D-xylulose reductoisomerase, reversible, EC 1.1.1.267
   1-deoxy-D-xylulose 5-phosphate + H+ + NADPH <-> 2-C-methyl-D-erythritol 4-phosphate + NADP+  (cytoplasm)
   Genes: HMPREF1444_RS07905

3. 2-C-methyl-D-erythritol 4-phosphate cytidylyltransferase, EC 2.7.7.60
   2-C-methyl-D-erythritol 4-phosphate + CTP + H+ -> 4-(cytidine 5-diphospho)-2-C-methyl-D-erythritol + Diphosphate  (cytoplasm)
   Genes: HMPREF1444_RS02800

4. 4-(cytidine 5-diphospho)-2-C-methyl-D-erythritol kinase, EC 2.7.1.148
   4-(cytidine 5-diphospho)-2-C-methyl-D-erythritol + ATP -> 2-phospho-4-(cytidine 5-diphospho)-2-C-methyl-D-erythritol + ADP + H+  (cytoplasm)
   Genes: HMPREF1444_RS08770

5. 2-C-methyl-D-erythritol 2,4-cyclodiphosphate synthase, EC 4.6.1.12
   2-phospho-4-(cytidine 5-diphospho)-2-C-methyl-D-erythritol -> 2-C-methyl-D-erythritol 2,4-cyclodiphosphate + CMP  (cytoplasm)
   Genes: HMPREF1444_RS02800

6. 2C-methyl-D-erythritol 2,4 cyclodiphosphate dehydratase, EC 1.17.7.1
   2-C-methyl-D-erythritol 2,4-cyclodiphosphate + NADH -> 1-hydroxy-2-methyl-2-(E)-butenyl 4-diphosphate + H2O + NAD+  (cytoplasm)
   Genes: HMPREF1444_RS05860

7. 1-hydroxy-2-methyl-2-(E)-butenyl 4-diphosphate reductase (dmpp), EC 1.17.1.2
   1-hydroxy-2-methyl-2-(E)-butenyl 4-diphosphate + H+ + NADH -> Dimethylallyl diphosphate + H2O + NAD+  (cytoplasm)
   Genes: HMPREF1444_RS04910

8. 4-hydroxy-3-methylbut-2-enyl diphosphate reductase (NADP), reversible, EC 1.17.1.2
   1-hydroxy-2-methyl-2-(E)-butenyl 4-diphosphate + H+ + NADPH <-> Dimethylallyl diphosphate + H2O + NADP+  (cytoplasm)
   Genes: HMPREF1444_RS04910

9. 1-hydroxy-2-methyl-2-(E)-butenyl 4-diphosphate reductase (ipdp), EC 1.17.1.2
   1-hydroxy-2-methyl-2-(E)-butenyl 4-diphosphate + H+ + NADH -> H2O + Isopentenyl diphosphate + NAD+  (cytoplasm)
   Genes: HMPREF1444_RS04910

10. all-trans-Heptaprenyltransferase, EC 2.5.1.90
   all-trans-Heptaprenyl diphosphate + Isopentenyl diphosphate -> all-trans-Octaprenyl diphosphate + Diphosphate  (cytoplasm)

11. trans-hexaprenyltranstransferase, EC 2.5.1.30
   all-trans-Hexaprenyl diphosphate + Isopentenyl diphosphate -> all-trans-Heptaprenyl diphosphate + Diphosphate  (cytoplasm)

12. Hexaprenyl-pyrophosphate-synthase, EC 2.5.1.83
   Farnesyl diphosphate + 3 Isopentenyl diphosphate -> all-trans-Hexaprenyl diphosphate + 3 Diphosphate  (cytoplasm)

13. isopentenyl-diphosphateNAD(P)+ oxidoreductase, EC 1.17.1.2
   1-hydroxy-2-methyl-2-(E)-butenyl 4-diphosphate + H+ + NADPH -> H2O + Isopentenyl diphosphate + NADP+  (cytoplasm)
   Genes: HMPREF1444_RS04910